# Exopolysaccharide biosynthesis - Xanthomonas citri pv. citri UI7
KEGG pathway xcu00543
Organism: Xanthomonas citri pv. citri UI7 (Prokaryotes > Bacteria > other Gammaproteobacteria > Xanthomonas)
Projected from a reference pathway through KEGG orthologs, so not all of it need apply to this organism.
Class: Metabolism > Glycan biosynthesis and metabolism

Extracellular polysaccharides or exopolysaccharides (EPS) are diverse macromolecules synthesized by microorganisms and secreted into the surrounding environment. Major parts of biofilms for bacterial communities are formed by exopolysaccharides, such as colonic acid, alginate, Psl polysaccharide, poly-N-acetyl-glucosamine and vibrio polysaccharide. Other examples of EPSs include amylovoran and stewartan in plant-pathogenic bacteria, as well as industrially used xanthan.

Genes:
* J159_01955: poly-beta-1,6 N-acetyl-D-glucosamine synthase [K11936; EC 2.4.1.-]
* J159_01954: poly-beta-1,6-N-acetyl-D-glucosamine biosynthesis protein PgaD [K11937]
* J159_02745: Glycosyltransferase [K13657; EC 2.4.1.252]
* J159_02742: Glycosyltransferase [K13659; EC 2.4.1.264]
* J159_02747: Fucose 4-O-acetylase [K13663; EC 2.3.1.-]
* J159_02749: Undecaprenyl-phosphate glucose phosphotransferase [K13656; EC 2.7.8.31]
* J159_02740: bacterial polymer biosynthesis protein, WecB/TagA/CpsF family [K13660; EC 2.4.1.-]
* J159_02744: Glycosyltransferase [K13658; EC 2.4.1.251]
* J159_02746: Fucose 4-O-acetylase [K13664; EC 2.3.1.-]
* J159_02741: Polysaccharide pyruvyl transferase [K13665]
